One subsystem of 1752-0509-4-140-s5 (pvilaca/metabolicmodels), a genome-scale metabolic model of Mus musculus: 62 reactions.

- 3',5'-Cyclic GMP [cytosol] <-> 3',5'-Cyclic GMP [nucleus]. 35cGMP nuclear transport, no gene assigned.
- Acetyl-CoA [cytosol] <-> Acetyl-CoA [nucleus]. Acetyl CoA transport  nuclear, no gene assigned.
- Acetylcholine [nucleus] <-> Acetylcholine [cytosol]. Acetylcholin transport, nuclear trhough pores, no gene assigned.
- N-Acetylneuraminate [cytosol] -> N-Acetylneuraminate [nucleus]. N-acetylneuraminate nuclear import, no gene assigned.
- S-Adenosyl-L-homocysteine [cytosol] <-> S-Adenosyl-L-homocysteine [nucleus]. S-Adenosylhomocysteine transport, nucleus, no gene assigned.
- S-Adenosyl-L-methionine [cytosol] <-> S-Adenosyl-L-methionine [nucleus]. S-Adenosyl-L-methionine transport, nucleus, no gene assigned.
- ATP C10H12N5O13P3 [cytosol] <-> ATP C10H12N5O13P3 [nucleus]. ATP diffusion in nucleus, no gene assigned.
- Biocyt c [cytosol] <-> Biocyt c [nucleus]. Biocytin transport, nuclear, no gene assigned.
- Biotin [cytosol] <-> Biotin [nucleus]. Biotin transport, nuclear, no gene assigned.
- Choline C5H14NO [cytosol] <-> Choline C5H14NO [nucleus]. Choline transport, nuclear through pores, no gene assigned.
- CMP-N-acetylneuraminate [nucleus] -> CMP-N-acetylneuraminate [cytosol]. CMP-Sia nuclear export, no gene assigned.
- CO2 [nucleus] <-> CO2 [cytosol]. CO2 nuclear transport via diffusion, no gene assigned.
- Coenzyme A [cytosol] <-> Coenzyme A [nucleus]. Coenzyme A transport  nuclear, no gene assigned.
- CTP C9H12N3O14P3 [cytosol] <-> CTP C9H12N3O14P3 [nucleus]. CTP diffusion in nucleus, no gene assigned.
- Cytidine [cytosol] <-> Cytidine [nucleus]. Cytidine  transport in nucleus, no gene assigned.
- DATP C10H12N5O12P3 [cytosol] <-> DATP C10H12N5O12P3 [nucleus]. DATP diffusion in nucleus, no gene assigned.
- DCTP C9H12N3O13P3 [cytosol] <-> DCTP C9H12N3O13P3 [nucleus]. DCTP diffusion in nucleus, no gene assigned.
- DGTP C10H12N5O13P3 [cytosol] <-> DGTP C10H12N5O13P3 [nucleus]. DGTP diffusion in nucleus, no gene assigned.
- DIDP; 2'-deoxyinosine-5'-diphosphate(3-) [cytosol] <-> DIDP; 2'-deoxyinosine-5'-diphosphate(3-) [nucleus]. DIDP nuclear transport, no gene assigned.
- DITP(4-) [cytosol] <-> DITP(4-) [nucleus]. DITP nuclear transport, no gene assigned.
- Deamino-NAD+ [cytosol] <-> Deamino-NAD+ [nucleus]. DNAD transport, nuclear trhough pore, no gene assigned.
- DTDP C10H13N2O11P2 [cytosol] <-> DTDP C10H13N2O11P2 [nucleus]. DTDP nuclear transport, no gene assigned.
- DTTP C10H13N2O14P3 [cytosol] <-> DTTP C10H13N2O14P3 [nucleus]. DTTP diffusion in nucleus, no gene assigned.
- DUDP C9H11N2O11P2 [cytosol] <-> DUDP C9H11N2O11P2 [nucleus]. DUDP nuclear transport, no gene assigned.
- DUMP C9H11N2O8P [cytosol] <-> DUMP C9H11N2O8P [nucleus]. DUMP nuclear transport, no gene assigned.
- Deoxyuridine [cytosol] <-> Deoxyuridine [nucleus]. Deoxyuridine  transport in nucleus, no gene assigned.
- Formate [cytosol] <-> Formate [nucleus]. Formate transport, nuclear, no gene assigned.
- GMP C10H12N5O8P [cytosol] <-> GMP C10H12N5O8P [nucleus]. GMP nuclear transport, no gene assigned.
- GTP C10H12N5O14P3 [cytosol] <-> GTP C10H12N5O14P3 [nucleus]. GTP diffusion in nucleus, no gene assigned.
- Hydrogen peroxide [cytosol] <-> Hydrogen peroxide [nucleus]. Hydrogen peroxide nuclear transport, no gene assigned.
- H2O [nucleus] <-> H2O [cytosol]. H2O transport  nuclear, no gene assigned.
- 4 hydroxy retinoic acid [cytosol] <-> 4 hydroxy retinoic acid [nucleus]. 4-hydroxyretinoic acid transport, Nuclear, no gene assigned.
- IDP C10H11N4O11P2 [cytosol] <-> IDP C10H11N4O11P2 [nucleus]. IDP nuclear transport, no gene assigned.
- ITP C10H11N4O14P3 [cytosol] <-> ITP C10H11N4O14P3 [nucleus]. ITP nuclear transport, no gene assigned.
- lys-L(c) [cytosol] <-> lys-L(n) [nucleus]. L-lysine transport, nuclear, no gene assigned.
- 1D myo Inositol 1 3 4 5 6 pentakisphosphate C6H7O21P5 [cytosol] <-> 1D myo Inositol 1 3 4 5 6 pentakisphosphate C6H7O21P5 [nucleus]. Inositol 1,3,4,5,6-pentakisphosphate nuclear transport (diffusion), no gene assigned.
- 1D-myo-Inositol 1,3,4,6-tetrakisphosphate [cytosol] <-> 1D-myo-Inositol 1,3,4,6-tetrakisphosphate [nucleus]. 1D-myo-Inositol 1,3,4,6-tetrakisphosphate nuclear transport (diffusion), no gene assigned.
- 1D-myo-Inositol 1,4-bisphosphate [cytosol] <-> 1D-myo-Inositol 1,4-bisphosphate [nucleus]. Inositol 1,4-bisphosphate nuclear transport (diffusion), no gene assigned.
- mi1p-D(c) [cytosol] <-> mi1p-D(n) [nucleus]. MI1P-Dtn, no gene assigned.
- Myo-Inositol hexakisphosphate [cytosol] <-> Myo-Inositol hexakisphosphate [nucleus]. Inositol hexakisphosphate nuclear transport  diffusion, no gene assigned.
- Nicotinamide adenine dinucleotide [nucleus] <-> Nicotinamide adenine dinucleotide [cytosol]. NAD transport  nuclear through pores, no gene assigned.
- Ammonium [cytosol] <-> Ammonium [nucleus]. Ammonia nuclear transport, no gene assigned.
- Nicotinate D-ribonucleotide [cytosol] <-> Nicotinate D-ribonucleotide [nucleus]. NICRNT transport, nuclear trhough pore, no gene assigned.
- NMN C11H14N2O8P [cytosol] <-> NMN C11H14N2O8P [nucleus]. NMN transport, nuclear trhough pore, no gene assigned.
- Protein N6,N6,N6-trimethyl-L-lysine [nucleus] -> Protein N6,N6,N6-trimethyl-L-lysine [endoplasmic reticulum]. Protein trimethyl lysine transport (nucleus to ER), no gene assigned.
- Superoxide anion [cytosol] <-> Superoxide anion [nucleus]. Superoxide anion transport via diffusion (nucleus), no gene assigned.
- O2 [cytosol] <-> O2 [nucleus]. O2 transport (diffusion), nucleus, no gene assigned.
- 4-oxo-retonoic acid [cytosol] <-> 4-oxo-retonoic acid [nucleus]. 4-oxo-retinoic acid transport, Nuclear, no gene assigned.
- 13-cis-oretn(c) [cytosol] <-> 13-cis-oretn(n) [nucleus]. 13-cis-4-oxo-retinoic acid transport, Nuclear, no gene assigned.
- Phosphatidylinositol 4,5-bisphosphate (Homo sapiens) [cytosol] <-> Phosphatidylinositol 4,5-bisphosphate (Homo sapiens) [nucleus]. Phosphatidylinositol 4,5-bisphosphate nuclear transport (diffusion), no gene assigned.
- 1-Phosphatidyl-1D-myo-inositol 4-phosphate (Homo sapiens) [cytosol] <-> 1-Phosphatidyl-1D-myo-inositol 4-phosphate (Homo sapiens) [nucleus]. Phosphatidylinositol 4-phosphate nuclear transport (diffusion), no gene assigned.
- Phosphatidylinositol (homo sapiens) [cytosol] <-> Phosphatidylinositol (homo sapiens) [nucleus]. Phosphatidylinositol nuclear transport (diffusion), no gene assigned.
- Phosphatidic acid (homo sapiens) [cytosol] <-> Phosphatidic acid (homo sapiens) [nucleus]. Phosphatidate transport, nuclear, no gene assigned.
- Peptidyl-L-lysine [extracellular space] <-> Peptidyl-L-lysine [nucleus]. Peptide (lysine) nuclear transport via diffusion, no gene assigned.
- Phosphate [nucleus] <-> Phosphate [cytosol]. Phosphate transport, nuclear, no gene assigned.
- 5 Diphosphoinositol pentakisphosphate C6H6O27P7 [cytosol] <-> 5 Diphosphoinositol pentakisphosphate C6H6O27P7 [nucleus]. 5-diphosphatidylinositol pentakisphosphate nuclear transport (diffusion), no gene assigned.
- Diphosphoinositol tetrakisphosphate C6H7O24P6 [cytosol] <-> Diphosphoinositol tetrakisphosphate C6H7O24P6 [nucleus]. Diphosphatidylinositol tetrakisphosphate nuclear transport (diffusion), no gene assigned.
- Inorganic triphosphate [cytosol] <-> Inorganic triphosphate [nucleus]. Inorganic triphosphate transport through nuclear pore, no gene assigned.
- Retinoate [cytosol] <-> Retinoate [nucleus]. Retinoate transport, nuclear, no gene assigned.
- 13-cis-retn(c) [cytosol] <-> 13-cis-retn(n) [nucleus]. 13-cis-retinoic acid transport, nuclear, no gene assigned.
- UTP C9H11N2O15P3 [cytosol] <-> UTP C9H11N2O15P3 [nucleus]. UTP diffusion in nucleus, no gene assigned.
- Uridine [cytosol] <-> Uridine [nucleus]. Uridine  transport in nucleus, no gene assigned.

Subsystem: Transport, Nuclear